One subsystem of The Consensus Genome-Scale Metabolic Model of Yeast (sys-bio/temp-biomodels), a genome-scale metabolic model of Saccharomyces cerevisiae S288C: 13 reactions and 9 genes.
The model file names no subsystems; reactions are grouped by the subsystem or pathway that their identifiers have in BiGG, VMH, KEGG or MetaCyc, so a group may be only a fragment of its pathway.

- 2-oxobutanoate + H+ + pyruvate → (S)-2-acetyl-2-hydroxybutanoate + CO2 in the mitochondrion. 2-aceto-2-hydroxybutanoate synthase (EC 2.2.1.6), encoded by (ILV6 and ILV2) or ILV2.
- 3-methyl-2-oxobutanoate + acetyl-CoA + H2O → 2-isopropylmalate + CoA + H+ in the cytoplasm. 2-isopropylmalate synthase (EC 2.3.3.13), encoded by LEU4 or LEU9.
- 2-isopropylmaleic acid + H2O ⇌ 2-isopropylmalate in the cytoplasm. 2-isopropylmalate hydratase (EC 4.2.1.33), encoded by LEU1.
- (2S)-2-isopropyl-3-oxosuccinate + H+ → 4-methyl-2-oxopentanoate + CO2 in the mitochondrion. 2-oxo-4-methyl-3-carboxypentanoate decarboxylation (EC 2.6.1.42), encoded by BAT1.
- (2R,3S)-3-isopropylmalate ⇌ 2-isopropylmaleic acid + H2O in the cytoplasm. 3-isopropylmalate dehydratase (EC 4.2.1.33), encoded by LEU1.
- (2R,3S)-3-isopropylmalate + NAD → (2S)-2-isopropyl-3-oxosuccinate + H+ + NADH in the cytoplasm. 3-isopropylmalate dehydrogenase (EC 1.1.1.85), encoded by LEU2.
- (2S)-2-isopropyl-3-oxosuccinate + H+ → 4-methyl-2-oxopentanoate + CO2 in the cytoplasm. 2-oxo-4-methyl-3-carboxypentanoate decarboxylation (EC 2.6.1.42), encoded by BAT2.
- (R)-2,3-dihydroxy-3-methylbutanoate → 3-methyl-2-oxobutanoate + H2O in the mitochondrion. dihydroxy-acid dehydratase (2,3-dihydroxy-3-methylbutanoate) (EC 4.2.1.9), encoded by ILV3.
- 3-methyl-2-oxobutanoate + acetyl-CoA + H2O → 2-isopropylmalate + CoA + H+ in the mitochondrion. 2-isopropylmalate synthase (EC 2.3.3.13), encoded by LEU4.
- (2R,3R)-2,3-dihydroxy-3-methylpentanoate → (S)-3-methyl-2-oxopentanoate + H2O in the mitochondrion. dihydroxy-acid dehydratase (2,3-dihydroxy-3-methylpentanoate) (EC 4.2.1.9), encoded by ILV3.
- NADP(+) + (R)-2,3-dihydroxy-3-methylbutanoate ⇌ H+ + NADPH + 3-hydroxy-3-methyl-2-oxobutanoate in the cytoplasm. (R)-2,3-Dihydroxy-3-methylbutanoate:NADP+ oxidoreductase (isomerizing) (EC 1.1.1.86), no gene assigned. NOTES: metabolites observed in metabolomics data (PR #156)
- H+ + 2 pyruvate → CO2 + (2S)-2-acetolactate in the cytoplasm. pyruvate:pyruvate acetaldehydetransferase (decarboxylating); (S)-2-acetolactate pyruvate-lyase (carboxylating) (EC 2.2.1.6), no gene assigned. NOTES: metabolites observed in metabolomics data (PR #156)
- NAD + (2R,3S)-3-methylmalate → 2-oxobutanoate + CO2 + NADH in the cytoplasm. (2R,3S)-3-methylmalate:NAD+ oxidoreductase (EC 1.1.1.-, 1.1.1.85), no gene assigned. NOTES: metabolites observed in metabolomics data (PR #156)

Genes: ILV6, ILV2, LEU1, LEU4, LEU9, BAT2, BAT1, LEU2, ILV3

Subsystem: Valine, leucine and isoleucine biosynthesis